One subsystem of Path2Models BMID000000142278, a genome-scale metabolic model of Amphibacillus xylanus (strain ATCC 51415 / DSM 6626 / JCM 7361 / LMG 17667 / NBRC 15112 / Ep01): 24 reactions and 16 genes.
The model assigns no subsystems; reactions are grouped by the KEGG pathway of their KEGG reaction, so a group may be only a fragment of its pathway. Arrows are two-way because the pipeline did not curate directions.

- alpha-D-glucose 6-phosphate(2-) <-> alpha-D-glucose 1-phosphate(2-) in the intracellular. alpha-D-Glucose 1-phosphate 1,6-phosphomutase (EC 5.4.2.10, 5.4.2.2, 5.4.2.5, 5.4.2.6, 5.4.2.8), encoded by AXY_19330.
- H(+) + diphosphate(3-) + UDP-D-glucose(2-) <-> H(+) + UTP (3-) + alpha-D-glucose 1-phosphate(2-) in the intracellular. UTP:alpha-D-glucose-1-phosphate uridylyltransferase (EC 2.7.7.9), encoded by AXY_20100.
- alpha-D-galactose 1-phosphate(2-) + UDP-D-glucose(2-) <-> alpha-D-glucose 1-phosphate(2-) + UDP-alpha-D-galactose in the intracellular. UDP-glucose:alpha-D-galactose-1-phosphate uridylyltransferase (EC 2.7.7.12), encoded by AXY_21250.
- UDP-D-glucose(2-) <-> UDP-alpha-D-galactose in the intracellular. UDP-glucose 4-epimerase (EC 5.1.3.2), encoded by AXY_20070 or AXY_21240.
- H(+) + diphosphate(3-) + UDP-alpha-D-galactose <-> H(+) + UTP (3-) + alpha-D-galactose 1-phosphate(2-) in the intracellular. UTP:alpha-D-galactose-1-phosphate uridylyltransferase (EC 2.7.7.10), encoded by AXY_21250.
- H(+) + alpha-D-galactose 1-phosphate(2-) + ADP <-> ATP + D-galactopyranose in the intracellular. ATP:D-galactose 1-phosphotransferase (EC 2.7.1.6), encoded by AXY_21230.
- raffinose + D-galactopyranose <-> stachyose + H2O in the intracellular. R03634 (EC 3.2.1.22), encoded by AXY_05510 or AXY_13780 or AXY_14140.
- stachyose + H2O <-> beta-D-fructofuranose + manninotriose in the intracellular. Stachyose fructohydrolase (EC 3.2.1.26), encoded by AXY_18180.
- melibiose + D-galactopyranose <-> manninotriose + H2O in the intracellular. R05549 (EC 3.2.1.22), encoded by AXY_05510 or AXY_13780 or AXY_14140.
- sucrose + H2O <-> beta-D-fructofuranose + D-glucopyranose in the intracellular. sucrose glucohydrolase (EC 3.2.1.10, 3.2.1.20, 3.2.1.26, 3.2.1.48), encoded by AXY_17350.
- H2O + raffinose <-> melibiose + beta-D-fructofuranose in the intracellular. Raffinose fructohydrolase (EC 3.2.1.26), encoded by AXY_18180.
- melibiose + H2O <-> D-glucopyranose + D-galactopyranose in the intracellular. melibiose galactohydrolase (EC 3.2.1.20, 3.2.1.22), encoded by AXY_05510 or AXY_13780 or AXY_14140.
- H2O + raffinose <-> sucrose + D-galactopyranose in the intracellular. Raffinose galactohydrolase (EC 3.2.1.22), encoded by AXY_05510 or AXY_13780 or AXY_14140.
- H2O + 3-beta-D-galactosyl-sn-glycerol <-> alditol + D-galactopyranose in the intracellular. Galactosylglycerol galactohydrolase (EC 3.2.1.22), encoded by AXY_05510 or AXY_13780 or AXY_14140.
- H2O + Epimelibiose <-> D-mannopyranose + D-galactopyranose in the intracellular. Epimelibiose galactohydrolase (EC 3.2.1.22), encoded by AXY_05510 or AXY_13780 or AXY_14140.
- H2O + 1-O-β-D-glucopyranosyl-D-mannitol <-> D-glucitol + D-galactopyranose in the intracellular. Melibiitol galactohydrolase (EC 3.2.1.22), encoded by AXY_05510 or AXY_13780 or AXY_14140.
- H2O + alpha-D-galactosyl-(1->3)-1D-myo-inositol <-> myo-inositol + D-galactopyranose in the intracellular. 3-O-alpha-D-Galactosyl-1D-myo-inositol galactohydrolase (EC 3.2.1.22), encoded by AXY_05510 or AXY_13780 or AXY_14140.
- H2O + galactan <-> galactan + D-galactopyranose in the intracellular. Galactan galactohydrolase (EC 3.2.1.23), encoded by AXY_07760 or AXY_19340.
- 2 H(+) + D-tagatose 1,6-bisphosphate + UDP <-> UTP (3-) + D-tagatofuranose 6-phosphate(2-) in the intracellular. UTP:D-Tagatose 6-phosphate 1-phosphotransferase (EC 2.7.1.11), encoded by AXY_09300 or AXY_19490.
- H(+) + D-tagatose 1,6-bisphosphate + ADP <-> ATP + D-tagatofuranose 6-phosphate(2-) in the intracellular. ATP:D-tagatose-6-phosphate 1-phosphotransferase (EC 2.7.1.11, 2.7.1.144, 2.7.1.145, 2.7.1.56), encoded by AXY_09300 or AXY_19490.
- 2 H(+) + D-tagatose 1,6-bisphosphate + CDP <-> CTP(3-) + D-tagatofuranose 6-phosphate(2-) in the intracellular. CTP:D-Tagatose 6-phosphate 1-phosphotransferase (EC 2.7.1.11), encoded by AXY_09300 or AXY_19490.
- 2 H(+) + D-tagatose 1,6-bisphosphate + IDP <-> ITP(3-) + D-tagatofuranose 6-phosphate(2-) in the intracellular. ITP:D-Tagatose 6-phosphate 1-phosphotransferase (EC 2.7.1.11), encoded by AXY_09300 or AXY_19490.
- H(+) + alpha-D-glucose 6-phosphate(2-) + ADP <-> ATP + alpha-D-glucose in the intracellular. ATP:alpha-D-glucose 6-phosphotransferase (EC 2.7.1.1, 2.7.1.2), encoded by AXY_11420.
- H2O + alpha-D-glucose 6-phosphate(2-) <-> phosphate + alpha-D-glucose in the intracellular. alpha-D-Glucose 6-phosphate phosphohydrolase (EC 3.1.3.9), encoded by AXY_11420.

Subsystem: Galactose metabolism